One subsystem of AGORA2 Streptococcus agalactiae str Gottschalk 1003A, a genome-scale metabolic model of Streptococcus agalactiae str Gottschalk 1003A, version 2.01: 4 reactions and 1 gene.

1. GD1b synthase
   CMP-N-acetyl-beta-neuraminate(2-) + ganglioside GM1 <-> CMP + GD1b + H+  (cytosol)
   Genes: SAG0194_RS121610

2. GD2 synthase
   N-Acetyl-D-galactosaminyl-1,4-beta-N-acetylneuraminyl-2,3-alpha-D- galactosyl-1,4-beta-D-glucosylceramide + CMP-N-acetyl-beta-neuraminate(2-) <-> CMP + GD2 + H+  (cytosol)
   Genes: SAG0194_RS121610

3. GQ1 synthase
   CMP-N-acetyl-beta-neuraminate(2-) + GT1a <-> CMP + GQ1 + H+  (cytosol)
   Genes: SAG0194_RS121610

4. GT1b synthase
   CMP-N-acetyl-beta-neuraminate(2-) + N-acetylneuraminosyl-D-galactosyl-N-acetyl-D-galactosaminyl-(N-acetylneuraminosyl)-D-galactosyl-D-glucosylceramide dianion <-> CMP + GT1b + H+  (cytosol)
   Genes: SAG0194_RS121610

Subsystem: O-glycan degradation